# Metabolic pathways - Leishmania donovani (part 5 of 5)
KEGG pathway ldo01100
Organism: Leishmania donovani (Eukaryotes > Protists > Euglenozoa > Kinetoplasts)
Derived from the reference map by orthology, which does not show that the pathway is active here.

Further reactions:
- 5-Oxoproline <=> L-Glutamate. ATP + 5-Oxoproline + 2 H2O <=> ADP + Orthophosphate + L-Glutamate (R00251, EC 3.5.2.9). Catalysed by 5-oxoprolinase (ATP-hydrolysing): LDBPK_181050.
- Propanoate <=> Propanoyl-CoA. ATP + Propanoate + CoA <=> AMP + Diphosphate + Propanoyl-CoA (R00925, EC 6.2.1.1). Catalysed by acetyl-CoA synthetase: LDBPK_230580.
- D-Tagatose 6-phosphate <=> D-Tagatose 1,6-bisphosphate. D-Tagatose 6-phosphate + ATP <=> D-Tagatose 1,6-bisphosphate + ADP (R03236, EC 2.7.1.11). Catalysed by 6-phosphofructokinase 1: LDBPK_292620.
- D-Tagatose 6-phosphate <=> D-Tagatose 1,6-bisphosphate. CTP + D-Tagatose 6-phosphate <=> CDP + D-Tagatose 1,6-bisphosphate (R03237, EC 2.7.1.11). Catalysed by 6-phosphofructokinase 1: LDBPK_292620.
- D-Tagatose 6-phosphate <=> D-Tagatose 1,6-bisphosphate. UTP + D-Tagatose 6-phosphate <=> UDP + D-Tagatose 1,6-bisphosphate (R03238, EC 2.7.1.11). Catalysed by 6-phosphofructokinase 1: LDBPK_292620.
- D-Tagatose 6-phosphate <=> D-Tagatose 1,6-bisphosphate. ITP + D-Tagatose 6-phosphate <=> IDP + D-Tagatose 1,6-bisphosphate (R03239, EC 2.7.1.11). Catalysed by 6-phosphofructokinase 1: LDBPK_292620.
- D-myo-Inositol 1,4,5-trisphosphate <=> 1D-myo-Inositol 1,4-bisphosphate. D-myo-Inositol 1,4,5-trisphosphate + H2O <=> 1D-myo-Inositol 1,4-bisphosphate + Orthophosphate (R03394, EC 3.1.3.56). Catalysed by inositol polyphosphate 5-phosphatase INPP5A: LDBPK_111010.
- myo-Inositol 4-phosphate <=> myo-Inositol. myo-Inositol 4-phosphate + H2O <=> myo-Inositol + Orthophosphate (R01186, EC 3.1.3.25). Catalysed by myo-inositol-1(or 4)-monophosphatase: LDBPK_171510.
- 4-Aminobutyraldehyde <=> 4-Aminobutanoate. 4-Aminobutyraldehyde + NADP+ + H2O <=> 4-Aminobutanoate + NADPH + H+ (R01986, EC 1.2.1.3). Catalysed by aldehyde dehydrogenase (NAD+): LDBPK_251160.
- 4-Aminobutyraldehyde <=> 4-Aminobutanoate. 4-Aminobutyraldehyde + NAD+ + H2O <=> 4-Aminobutanoate + NADH + H+ (R02549, EC 1.2.1.3). Catalysed by aldehyde dehydrogenase (NAD+): LDBPK_251160.
- L-Glutamate 5-semialdehyde <=> L-Glutamate. L-Glutamate 5-semialdehyde + NAD+ + H2O <=> L-Glutamate + NADH + H+ (R00245, EC 1.2.1.88). Catalysed by 1-pyrroline-5-carboxylate dehydrogenase: LDBPK_030190.
- alpha-D-Galactose 1-phosphate <=> UDP-alpha-D-galactose. UTP + alpha-D-Galactose 1-phosphate <=> Diphosphate + UDP-alpha-D-galactose (R00502, EC 2.7.7.64). Catalysed by UDP-sugar pyrophosphorylase: LDBPK_171260.
- Raffinose <=> Melibiose. Raffinose + H2O <=> Melibiose + D-Fructose (R02410, EC 3.2.1.26). Catalysed by beta-fructofuranosidase: LDBPK_272290.
- Stachyose <=> D-Gal alpha 1->6D-Gal alpha 1->6D-Glucose. Stachyose + H2O <=> D-Gal alpha 1->6D-Gal alpha 1->6D-Glucose + D-Fructose (R03635, EC 3.2.1.26). Catalysed by beta-fructofuranosidase: LDBPK_272290.
- 1-Alkyl-2-acylglycerol <=> 1-Alkyl-2-acylglycerophosphoethanolamine. CDP-ethanolamine + 1-Alkyl-2-acylglycerol <=> CMP + 1-Alkyl-2-acylglycerophosphoethanolamine (R06364, EC 2.7.8.1). Catalysed by ethanolaminephosphotransferase: LDBPK_030970, LDBPK_366160.
- sn-Glycerol 3-phosphate <=> Glycerone phosphate. sn-Glycerol 3-phosphate + NAD+ <=> Glycerone phosphate + NADH + H+ (R00842, EC 1.1.1.8). Catalysed by glycerol-3-phosphate dehydrogenase (NAD+): LDBPK_100560.
- sn-Glycerol 3-phosphate <=> Glycerol. ATP + Glycerol <=> ADP + sn-Glycerol 3-phosphate (R00847, EC 2.7.1.30). Catalysed by glycerol kinase: LDBPK_353130.
- sn-Glycerol 3-phosphate <=> Glycerone phosphate. sn-Glycerol 3-phosphate + FAD <=> Glycerone phosphate + FADH2 (R00848, EC 1.1.5.3). Catalysed by glycerol-3-phosphate dehydrogenase: LDBPK_200500, LDBPK_280240.
- Acylglycerone phosphate <=> O-Alkylglycerone phosphate. Acylglycerone phosphate + Long-chain alcohol <=> O-Alkylglycerone phosphate + Long-chain acid anion (R04311, EC 2.5.1.26). Catalysed by alkyldihydroxyacetonephosphate synthase: LDBPK_300120.
- 2-Acetyl-1-alkyl-sn-glycero-3-phosphocholine <=> 1-Organyl-2-lyso-sn-glycero-3-phosphocholine. 2-Acetyl-1-alkyl-sn-glycero-3-phosphocholine + H2O <=> 1-Organyl-2-lyso-sn-glycero-3-phosphocholine + Acetate (R04452, EC 3.1.1.47). Catalysed by platelet-activating factor acetylhydrolase: LDBPK_353070.
- 1,2-Diacyl-sn-glycerol <=> Phosphatidate. ATP + 1,2-Diacyl-sn-glycerol <=> ADP + Phosphatidate (R02240, EC 2.7.1.107). Catalysed by diacylglycerol kinase (ATP): LDBPK_355060.
- 1,2-Diacyl-sn-glycerol <=> Triacylglycerol. Phospholipid + 1,2-Diacyl-sn-glycerol <=> Lysophospholipid + Triacylglycerol (R05333, EC 2.3.1.158). Catalysed by phospholipid:diacylglycerol acyltransferase: LDBPK_091100.
- N-Acetyl-D-glucosamine 6-phosphate <=> D-Glucosamine 6-phosphate. N-Acetyl-D-glucosamine 6-phosphate + H2O <=> D-Glucosamine 6-phosphate + Acetate (R02059, EC 3.5.1.25). Catalysed by N-acetylglucosamine-6-phosphate deacetylase: LDBPK_360040.
- 3-(Methylthio)propanoate <=> 1,2-Dihydroxy-5-(methylthio)pent-1-en-3-one. 1,2-Dihydroxy-5-(methylthio)pent-1-en-3-one + Oxygen <=> 3-(Methylthio)propanoate + Formate + CO (R07363, EC 1.13.11.53). Catalysed by 1,2-dihydroxy-3-keto-5-methylthiopentene dioxygenase: LDBPK_200980, LDBPK_344230.
- 1-Diphosinositol pentakisphosphate <=> 1D-myo-Inositol 1,5-bis(diphosphate) 2,3,4,6-tetrakisphosphate. ATP + 1-Diphosinositol pentakisphosphate <=> ADP + 1D-myo-Inositol 1,5-bis(diphosphate) 2,3,4,6-tetrakisphosphate (R10548, EC 2.7.4.21). Catalysed by inositol-hexakisphosphate 5-kinase: LDBPK_140340.
- Phytic acid <=> 5-PP-InsP5. ATP + Phytic acid <=> ADP + 5-PP-InsP5 (R09087, EC 2.7.4.21). Catalysed by inositol-hexakisphosphate 5-kinase: LDBPK_140340.
- 1-Acylglycerol <=> 1,2-Diacyl-sn-glycerol. Acyl-CoA + 1-Acylglycerol <=> CoA + 1,2-Diacyl-sn-glycerol (R03755, EC 2.3.1.22). Catalysed by 2-acylglycerol O-acyltransferase 2: LDBPK_251690.
- 1-Acylglycerol <=> 1,2-Diacyl-sn-glycerol. 2,3-Dehydroacyl-CoA + 1-Acylglycerol <=> CoA + 1,2-Diacyl-sn-glycerol (R03756, EC 2.3.1.22). Catalysed by 2-acylglycerol O-acyltransferase 2: LDBPK_251690.
- CDP-diacylglycerol <=> Phosphatidylglycerophosphate. CDP-diacylglycerol + sn-Glycerol 3-phosphate <=> CMP + Phosphatidylglycerophosphate (R01801, EC 2.7.8.5). Catalysed by CDP-diacylglycerol---glycerol-3-phosphate 3-phosphatidyltransferase: LDBPK_070360.
- D-Glucose 6-phosphate <=> D-Glucose. ATP + D-Glucose <=> ADP + D-Glucose 6-phosphate (R00299, EC 2.7.1.1, 2.7.1.2). Catalysed by hexokinase: LDBPK_210300; glucokinase: LDBPK_362450.
- D-Glucose 6-phosphate <=> D-Fructose 6-phosphate (R00771, EC 5.3.1.9). Catalysed by glucose-6-phosphate isomerase: LDBPK_120490.
- D-Glucose 6-phosphate <=> 1D-myo-Inositol 3-phosphate (R07324, EC 5.5.1.4). Catalysed by myo-inositol-1-phosphate synthase: LDBPK_141450.
- Cys-Gly <=> Glycine + L-Cysteine. Cys-Gly + H2O <=> L-Cysteine + Glycine (R00899, EC 3.4.11.1). Catalysed by leucyl aminopeptidase: LDBPK_231120.
- R-S-Cysteinylglycine <=> S-Substituted L-cysteine. R-S-Cysteinylglycine + H2O <=> S-Substituted L-cysteine + Glycine (R04951, EC 3.4.11.1). Catalysed by leucyl aminopeptidase: LDBPK_231120.
- Glutathione <=> 5-Oxoproline + Cys-Gly. Glutathione <=> Cys-Gly + 5-Oxoproline (R11861, EC 4.3.2.7). Catalysed by glutathione-specific gamma-glutamylcyclotransferase: LDBPK_221010, LDBPK_221020.
- Glutathione disulfide <=> Glutathione. Hydrogen peroxide + 2 Glutathione <=> Glutathione disulfide + 2 H2O (R00274, EC 1.11.1.9). Catalysed by glutathione peroxidase: LDBPK_363160.
- Dolichyl diphosphate <=> Dolichyl phosphate. Dolichyl diphosphate + H2O <=> Dolichyl phosphate + Orthophosphate (R01004, EC 3.6.1.43). Catalysed by dolichyldiphosphatase: LDBPK_300410.
- L-Asparagine <=> L-Aspartate. ATP + L-Aspartate + Ammonia <=> AMP + Diphosphate + L-Asparagine (R00483, EC 6.3.1.1). Catalysed by aspartate--ammonia ligase: LDBPK_260790.
- L-Asparagine <=> L-Aspartate. L-Asparagine + H2O <=> L-Aspartate + Ammonia (R00485, EC 3.5.1.1). Catalysed by L-asparaginase: LDBPK_150440, LDBPK_364650.
- IDP <=> IMP. IDP + H2O <=> IMP + Orthophosphate (R00961, EC 3.6.1.6). Catalysed by ectonucleoside triphosphate diphosphohydrolase 5/6: LDBPK_150030.
- ITP <=> IMP. ITP + H2O <=> IMP + Diphosphate (R00720, EC 3.6.1.66). Catalysed by XTP/dITP diphosphohydrolase: LDBPK_364860.
- ITP <=> IDP. ATP + IDP <=> ADP + ITP (R00722, EC 2.7.4.6). Catalysed by nucleoside-diphosphate kinase: LDBPK_323110, LDBPK_353910.
- Ethanol <=> Acetaldehyde. Ethanol + NADP+ <=> Acetaldehyde + NADPH + H+ (R00746, EC 1.1.1.2). Catalysed by alcohol dehydrogenase (NADP+): LDBPK_230410, LDBPK_272360.
- Dolichyl phosphate D-mannose <=> GDP-mannose + Dolichyl phosphate. GDP-mannose + Dolichyl phosphate <=> GDP + Dolichyl phosphate D-mannose (R01009, EC 2.4.1.83). Catalysed by dolichol-phosphate mannosyltransferase: LDBPK_360240; dolichol phosphate-mannose biosynthesis regulatory protein: LDBPK_150860.
- D-Ribose <=> D-Ribose 5-phosphate. ATP + D-Ribose <=> ADP + D-Ribose 5-phosphate (R01051, EC 2.7.1.15). Catalysed by ribokinase: LDBPK_270430.
- 2-Oxosuccinamate <=> Oxaloacetate. 2-Oxosuccinamate + H2O <=> Oxaloacetate + Ammonia (R00348, EC 3.5.1.3). Catalysed by omega-amidase: LDBPK_262290.
- D-Arabinose <=> alpha-D-Arabinopyranose 1-phosphate. ATP + D-Arabinose <=> ADP + alpha-D-Arabinopyranose 1-phosphate (R12824, EC 2.7.1.-). Catalysed by arabinokinase / fucokinase / arabinose-1-phosphate guanylyltransferase / fucose-1-phosphate guanylyltransferase: LDBPK_160450.
- alpha-D-Arabinopyranose 1-phosphate <=> GDP-D-arabinopyranose. GTP + alpha-D-Arabinopyranose 1-phosphate <=> Diphosphate + GDP-D-arabinopyranose (R12825, EC 2.7.7.-). Catalysed by arabinokinase / fucokinase / arabinose-1-phosphate guanylyltransferase / fucose-1-phosphate guanylyltransferase: LDBPK_160450.
- alpha-D-Xylose 1-phosphate <=> UDP-D-xylose. UTP + alpha-D-Xylose 1-phosphate <=> Diphosphate + UDP-D-xylose (R01471, EC 2.7.7.64). Catalysed by UDP-sugar pyrophosphorylase: LDBPK_171260.
- Deoxycytidine <=> dCMP. dCMP + H2O <=> Deoxycytidine + Orthophosphate (R01664, EC 3.1.3.89). Catalysed by 5'-deoxynucleotidase: LDBPK_354170.
- (R)-S-Lactoylglutathione <=> (R)-Lactate. (R)-S-Lactoylglutathione + H2O <=> Glutathione + (R)-Lactate (R01736, EC 3.1.2.6). Catalysed by hydroxyacylglutathione hydrolase: LDBPK_120200.
- Glutathionylspermidine <=> Spermidine + Glutathione. ATP + Glutathione + Spermidine <=> ADP + Orthophosphate + Glutathionylspermidine (R01917, EC 6.3.1.8, 6.3.1.9). Catalysed by trypanothione synthetase/amidase: LDBPK_271770; glutathionylspermidine synthase: LDBPK_252500.
- Glutathionylspermidine <=> Spermidine + Glutathione. Glutathionylspermidine + H2O <=> Glutathione + Spermidine (R01918, EC 3.5.1.-). Catalysed by trypanothione synthetase/amidase: LDBPK_271770.
- D-Glucosamine <=> D-Glucosamine 6-phosphate. ATP + D-Glucosamine <=> ADP + D-Glucosamine 6-phosphate (R01961, EC 2.7.1.1). Catalysed by hexokinase: LDBPK_210300.
- Imidazole-4-acetaldehyde <=> Imidazole-4-acetate. Imidazole-4-acetaldehyde + NAD+ + H2O <=> Imidazole-4-acetate + NADH + H+ (R04065, EC 1.2.1.3). Catalysed by aldehyde dehydrogenase (NAD+): LDBPK_251160.
- Prostaglandin F2alpha <=> Prostaglandin H2. Prostaglandin H2 + NADPH + H+ <=> Prostaglandin F2alpha + NADP+ (R02264, EC 1.1.1.-). Catalysed by 9,11-endoperoxide prostaglandin H2 reductase: LDBPK_312210, LDBPK_320470.
- Nicotinamide D-ribonucleotide <=> NAD+. ATP + Nicotinamide D-ribonucleotide <=> Diphosphate + NAD+ (R00137, EC 2.7.7.1, 2.7.7.18). Catalysed by nicotinamide mononucleotide adenylyltransferase: LDBPK_171450.
- Deoxycytidine <=> Deoxyuridine. Deoxycytidine + H2O <=> Deoxyuridine + Ammonia (R02485, EC 3.5.4.5). Catalysed by cytidine deaminase: LDBPK_170410.
- Deoxyuridine <=> dUMP. ATP + Deoxyuridine <=> ADP + dUMP (R02099, EC 2.7.1.21). Catalysed by thymidine kinase: LDBPK_211450.
- Deoxyuridine <=> dUMP. dUMP + H2O <=> Deoxyuridine + Orthophosphate (R02102, EC 3.1.3.89). Catalysed by 5'-deoxynucleotidase: LDBPK_354170.
- Cinnamoyl-CoA <=> trans-Cinnamate. ATP + trans-Cinnamate + CoA <=> AMP + Diphosphate + Cinnamoyl-CoA (R02255, EC 6.2.1.12). Catalysed by 4-coumarate--CoA ligase: LDBPK_190940, LDBPK_190970.
- (R)-S-Lactoylglutathione <=> Methylglyoxal. (R)-S-Lactoylglutathione <=> Glutathione + Methylglyoxal (R02530, EC 4.4.1.5). Catalysed by lactoylglutathione lyase: LDBPK_353060.
- Prostaglandin E2 <=> Prostaglandin H2. Prostaglandin H2 <=> Prostaglandin E2 (R02265, EC 5.3.99.3). Catalysed by microsomal prostaglandin-E synthase 2: LDBPK_141580.
- beta-D-Fructose 6-phosphate <=> alpha-D-Glucose 6-phosphate. alpha-D-Glucose 6-phosphate <=> beta-D-Fructose 6-phosphate (R02740, EC 5.3.1.9). Catalysed by glucose-6-phosphate isomerase: LDBPK_120490.
- 2-Deoxy-D-ribose 5-phosphate <=> D-Glyceraldehyde 3-phosphate. 2-Deoxy-D-ribose 5-phosphate <=> D-Glyceraldehyde 3-phosphate + Acetaldehyde (R01066, EC 4.1.2.4). Catalysed by deoxyribose-phosphate aldolase: LDBPK_061110.
- 2-Deoxy-D-ribose 5-phosphate <=> Deoxyribose. 2-Deoxy-D-ribose 5-phosphate + ADP <=> Deoxyribose + ATP (R02750, EC 2.7.1.15). Catalysed by ribokinase: LDBPK_270430.
- 3-Oxoacyl-[acyl-carrier protein] <=> (3R)-3-Hydroxyacyl-[acyl-carrier protein]. (3R)-3-Hydroxyacyl-[acyl-carrier protein] + NADP+ <=> 3-Oxoacyl-[acyl-carrier protein] + NADPH + H+ (R02767, EC 1.1.1.100). Catalysed by 3-oxoacyl-[acyl-carrier protein] reductase: LDBPK_272390.
- XTP <=> Xanthosine 5'-phosphate. XTP + H2O <=> Xanthosine 5'-phosphate + Diphosphate (R02720, EC 3.6.1.66). Catalysed by XTP/dITP diphosphohydrolase: LDBPK_364860.
- Pantetheine <=> Pantetheine 4'-phosphate. ATP + Pantetheine <=> ADP + Pantetheine 4'-phosphate (R02971, EC 2.7.1.33). Catalysed by type II pantothenate kinase: LDBPK_280140.
- 4-Trimethylammoniobutanal <=> 4-Trimethylammoniobutanoate. 4-Trimethylammoniobutanal + NAD+ + H2O <=> 4-Trimethylammoniobutanoate + NADH + H+ (R03283, EC 1.2.1.3). Catalysed by aldehyde dehydrogenase (NAD+): LDBPK_251160.
- Phylloquinone <=> Vitamin K1 epoxide. Phylloquinone + Oxidized dithiothreitol + H2O <=> Vitamin K1 epoxide + Dithiothreitol (R03511, EC 1.17.4.4). Catalysed by vitamin-K-epoxide reductase (warfarin-sensitive): LDBPK_272110.
- Carbamate <=> Carbamoyl phosphate. ATP + Carbamate <=> ADP + Carbamoyl phosphate (R01395, EC 6.3.5.5). Catalysed by carbamoyl-phosphate synthase: LDBPK_160590.
- D-Allose 6-phosphate <=> D-Allulose 6-phosphate (R09030, EC 5.3.1.6). Catalysed by ribose 5-phosphate isomerase B: LDBPK_282100.
- Hydrogen selenide <=> Selenophosphoric acid. ATP + Hydrogen selenide + H2O <=> AMP + Selenophosphoric acid + Orthophosphate (R03595, EC 2.7.9.3). Catalysed by selenide, water dikinase: LDBPK_365650.
- Selenophosphoric acid <=> L-Selenocysteinyl-tRNA(Sec). O-Phosphoseryl-tRNA(Sec) + Selenophosphoric acid + H2O <=> L-Selenocysteinyl-tRNA(Sec) + 2 Orthophosphate (R08224, EC 2.9.1.2). Catalysed by O-phospho-L-seryl-tRNASec:L-selenocysteinyl-tRNA synthase: LDBPK_091000.
- Glutaminyl-tRNA <=> L-Glutamine. ATP + L-Glutamine + tRNA(Gln) <=> AMP + Diphosphate + Glutaminyl-tRNA (R03652, EC 6.1.1.18). Catalysed by glutaminyl-tRNA synthetase: LDBPK_151490.
- Glutathionylspermidine <=> Trypanothione. ATP + Glutathionylspermidine + Glutathione <=> ADP + Orthophosphate + Trypanothione (R03822, EC 6.3.1.9). Catalysed by trypanothione synthetase/amidase: LDBPK_271770.
- Trypanothione <=> Trypanothione disulfide. Trypanothione + NADP+ <=> Trypanothione disulfide + NADPH + H+ (R03821, EC 1.8.1.12). Catalysed by trypanothione-disulfide reductase: LDBPK_050350.
- Tryparedoxin <=> Tryparedoxin disulfide. Tryparedoxin + ROOH <=> Tryparedoxin disulfide + H2O + ROH (R08360, EC 1.11.1.-). Catalysed by cytosolic tryparedoxin peroxidase, trypanosomatid typical 2-Cys peroxiredoxin: LDBPK_151140; mitochondrial tryparedoxin peroxidase, trypanosomatid typical 2-Cys peroxiredoxin: LDBPK_230050; glutathione peroxidase-type tryparedoxin peroxidase: LDBPK_260780.
- Tryparedoxin <=> Tryparedoxin disulfide. 2'-Deoxyribonucleoside diphosphate + Tryparedoxin disulfide + H2O <=> Ribonucleoside diphosphate + Tryparedoxin (R08363, EC 1.17.4.1). Catalysed by ribonucleoside-diphosphate reductase subunit M1: LDBPK_280980; ribonucleoside-diphosphate reductase subunit M2: LDBPK_271970.
- 3-Hydroxyisovaleryl-CoA <=> 3-Methylcrotonyl-CoA. 3-Hydroxyisovaleryl-CoA <=> 3-Methylcrotonyl-CoA + H2O (R04137, EC 4.2.1.17). Catalysed by enoyl-CoA hydratase: LDBPK_292420.
- 2-Acyl-1-alkyl-sn-glycero-3-phosphate <=> 1-Alkyl-2-acylglycerol. 2-Acyl-1-alkyl-sn-glycero-3-phosphate + H2O <=> 1-Alkyl-2-acylglycerol + Orthophosphate (R04162, EC 3.1.3.4). Catalysed by phospholipid phosphatase: LDBPK_180440.
- (2S,3S)-3-Hydroxy-2-methylbutanoyl-CoA <=> 2-Methylacetoacetyl-CoA. (2S,3S)-3-Hydroxy-2-methylbutanoyl-CoA + NAD+ <=> 2-Methylacetoacetyl-CoA + NADH + H+ (R04203, EC 1.1.1.35). Catalysed by 3-hydroxyacyl-CoA dehydrogenase: LDBPK_361200.
- (2S,3S)-3-Hydroxy-2-methylbutanoyl-CoA <=> 2-Methylbut-2-enoyl-CoA. (2S,3S)-3-Hydroxy-2-methylbutanoyl-CoA <=> 2-Methylbut-2-enoyl-CoA + H2O (R04204, EC 4.2.1.17). Catalysed by enoyl-CoA hydratase: LDBPK_292420.
- 2-Methylbut-2-enoyl-CoA <=> (S)-2-Methylbutanoyl-CoA. (S)-2-Methylbutanoyl-CoA + Acceptor <=> 2-Methylbut-2-enoyl-CoA + Reduced acceptor (R03172, EC 1.3.8.5, 1.3.8.7). Catalysed by acyl-CoA dehydrogenase: LDBPK_060910; short-chain 2-methylacyl-CoA dehydrogenase: LDBPK_352780.
- 2-Aminoethylphosphonate <=> CMP-2-aminoethylphosphonate. CTP + 2-Aminoethylphosphonate <=> Diphosphate + CMP-2-aminoethylphosphonate (R04247, EC 2.7.7.14). Catalysed by ethanolamine-phosphate cytidylyltransferase: LDBPK_320940.
- CMP-2-aminoethylphosphonate <=> Diacylglyceryl-2-aminoethylphosphonate. CMP-2-aminoethylphosphonate + 1,2-Diacyl-sn-glycerol <=> CMP + Diacylglyceryl-2-aminoethylphosphonate (R04920, EC 2.7.8.1). Catalysed by ethanolaminephosphotransferase: LDBPK_030970, LDBPK_366160.
- O-1-Alk-1-enyl-2-acyl-sn-glycero-3-phosphoethanolamine <=> 1-Alkyl-2-acylglycerophosphoethanolamine. 1-Alkyl-2-acylglycerophosphoethanolamine + 2 Ferrocytochrome b5 + Oxygen + 2 H+ <=> O-1-Alk-1-enyl-2-acyl-sn-glycero-3-phosphoethanolamine + 2 Ferricytochrome b5 + 2 H2O (R04571, EC 1.14.19.77). Catalysed by plasmanylethanolamine desaturase: LDBPK_210500.
- O-1-Alk-1-enyl-2-acyl-sn-glycero-3-phosphoethanolamine <=> 1-Alkenyl-2-acylglycerol. O-1-Alk-1-enyl-2-acyl-sn-glycero-3-phosphoethanolamine + CMP <=> 1-Alkenyl-2-acylglycerol + CDP-ethanolamine (R07384, EC 2.7.8.1). Catalysed by ethanolaminephosphotransferase: LDBPK_030970, LDBPK_366160.
- Phosphatidylinositol-3,4,5-trisphosphate <=> 1-Phosphatidyl-D-myo-inositol 4,5-bisphosphate. ATP + 1-Phosphatidyl-D-myo-inositol 4,5-bisphosphate <=> ADP + Phosphatidylinositol-3,4,5-trisphosphate (R04545, EC 2.7.1.153). Catalysed by phosphatidylinositol-4,5-bisphosphate 3-kinase catalytic subunit alpha/beta/delta: LDBPK_140020.
- 5-Hydroxyindoleacetaldehyde <=> 5-Hydroxyindoleacetate. 5-Hydroxyindoleacetaldehyde + NAD+ + H2O <=> 5-Hydroxyindoleacetate + H+ + NADH (R04903, EC 1.2.1.3). Catalysed by aldehyde dehydrogenase (NAD+): LDBPK_251160.
- Se-Methyl-L-selenocysteine <=> Methaneselenol. Se-Methyl-L-selenocysteine + H2O <=> Pyruvate + Ammonia + Methaneselenol (R09366, EC 4.4.1.13). Catalysed by kynurenine---oxoglutarate transaminase / cysteine-S-conjugate beta-lyase / glutamine---phenylpyruvate transaminase: LDBPK_331410.
- L-Selenocystathionine <=> Selenohomocysteine. L-Selenocystathionine + H2O <=> Selenohomocysteine + Ammonia + Pyruvate (R04941, EC 4.4.1.13). Catalysed by kynurenine---oxoglutarate transaminase / cysteine-S-conjugate beta-lyase / glutamine---phenylpyruvate transaminase: LDBPK_331410; cysteine-S-conjugate beta-lyase: LDBPK_140470, LDBPK_322780.
- Selenohomocysteine <=> L-Selenomethionine. Selenohomocysteine + 5-Methyltetrahydropteroyltri-L-glutamate <=> L-Selenomethionine + Tetrahydropteroyltri-L-glutamate (R09365, EC 2.1.1.13, 2.1.1.14). Catalysed by 5-methyltetrahydrofolate--homocysteine methyltransferase: LDBPK_070240; 5-methyltetrahydropteroyltriglutamate--homocysteine methyltransferase: LDBPK_310010.
- L-Selenomethionine <=> Selenomethionyl-tRNA(Met). ATP + L-Selenomethionine + tRNA(Met) <=> AMP + Diphosphate + Selenomethionyl-tRNA(Met) (R04773, EC 6.1.1.10). Catalysed by methionyl-tRNA synthetase: LDBPK_210890.
- trans-3-Chloroacrylic acid <=> trans-3-Chloroallyl aldehyde. trans-3-Chloroallyl aldehyde + H2O <=> trans-3-Chloroacrylic acid + 2 H+ (R05237, EC 1.2.1.3). Catalysed by aldehyde dehydrogenase (NAD+): LDBPK_251160.
- cis-3-Chloroacrylic acid <=> cis-3-Chloroallyl aldehyde. cis-3-Chloroallyl aldehyde + H2O <=> cis-3-Chloroacrylic acid + 2 H+ (R05238, EC 1.2.1.3). Catalysed by aldehyde dehydrogenase (NAD+): LDBPK_251160.
- Chloroacetic acid <=> Chloroacetaldehyde. Chloroacetaldehyde + NAD+ + H2O <=> Chloroacetic acid + NADH + H+ (R05286, EC 1.2.1.3). Catalysed by aldehyde dehydrogenase (NAD+): LDBPK_251160.
- L-Allothreonine <=> Glycine. L-Allothreonine <=> Glycine + Acetaldehyde (R06171, EC 4.1.2.48). Catalysed by threonine aldolase: LDBPK_010500.
- 1-(1-Alkenyl)-sn-glycero-3-phosphoethanolamine <=> 1-(1-Alkenyl)-sn-glycero-3-phosphate. 1-(1-Alkenyl)-sn-glycero-3-phosphoethanolamine + H2O <=> 1-(1-Alkenyl)-sn-glycero-3-phosphate + Ethanolamine (R07388, EC 3.1.4.39). Catalysed by lysophospholipase D: LDBPK_282250.
- (R)-Lipoate <=> Lipoyl-AMP. ATP + (R)-Lipoate <=> Diphosphate + Lipoyl-AMP (R07770, EC 6.3.1.20). Catalysed by lipoate---protein ligase: LDBPK_071230.
- Glutathionylspermidine <=> Trypanothione. Trypanothione + H2O <=> Glutathione + Glutathionylspermidine (R08350, EC 3.5.1.-). Catalysed by trypanothione synthetase/amidase: LDBPK_271770.
- Phosphatidylinositol-3,4,5-trisphosphate <=> 1-Phosphatidyl-1D-myo-inositol 3,4-bisphosphate. Phosphatidylinositol-3,4,5-trisphosphate + H2O <=> 1-Phosphatidyl-1D-myo-inositol 3,4-bisphosphate + Orthophosphate (R09827, EC 3.1.3.36). Catalysed by inositol polyphosphate 5-phosphatase INPP5B/F: LDBPK_151210.
- 2,3-Epoxymenaquinone <=> Menaquinone. 2,3-Epoxymenaquinone + Dithiothreitol <=> Menaquinone + Oxidized dithiothreitol + H2O (R09992, EC 1.17.4.4). Catalysed by vitamin-K-epoxide reductase (warfarin-sensitive): LDBPK_272110.
- Very-long-chain (3R)-3-hydroxyacyl-CoA <=> Very-long-chain 3-oxoacyl-CoA. Very-long-chain (3R)-3-hydroxyacyl-CoA + NADP+ <=> Very-long-chain 3-oxoacyl-CoA + NADPH + H+ (R10826, EC 1.1.1.330). Catalysed by 17beta-estradiol 17-dehydrogenase / very-long-chain 3-oxoacyl-CoA reductase: LDBPK_340010.
- Very-long-chain (3R)-3-hydroxyacyl-CoA <=> Very-long-chain trans-2,3-dehydroacyl-CoA. Very-long-chain (3R)-3-hydroxyacyl-CoA <=> Very-long-chain trans-2,3-dehydroacyl-CoA + H2O (R10827, EC 4.2.1.134). Catalysed by very-long-chain (3R)-3-hydroxyacyl-CoA dehydratase: LDBPK_050280.
- (S)-2-Aminobutanoate <=> 2-Oxobutanoate. (S)-2-Aminobutanoate + 2-Oxoglutarate <=> 2-Oxobutanoate + L-Glutamate (R10991, EC 2.6.1.42). Catalysed by branched-chain amino acid aminotransferase: LDBPK_271950.
- (S)-2-Aminobutanoate <=> gamma-L-Glutamyl-L-2-aminobutyrate. ATP + L-Glutamate + (S)-2-Aminobutanoate <=> ADP + Orthophosphate + gamma-L-Glutamyl-L-2-aminobutyrate (R10993, EC 6.3.2.2). Catalysed by glutamate---cysteine ligase catalytic subunit: LDBPK_181660.
- gamma-L-Glutamyl-L-2-aminobutyrate <=> Ophthalmate. ATP + gamma-L-Glutamyl-L-2-aminobutyrate + Glycine <=> ADP + Orthophosphate + Ophthalmate (R10994, EC 6.3.2.3). Catalysed by glutathione synthase: LDBPK_140970.
- (R)-Lipoate <=> Enzyme N6-(lipoyl)lysine. ATP + (R)-Lipoate + [Lipoyl-carrier protein]-L-lysine <=> Protein N6-(lipoyl)lysine + AMP + Diphosphate (R11143, EC 6.3.1.20). Catalysed by lipoate---protein ligase: LDBPK_071230.
- (R)-Lipoate <=> Lipoylprotein. ATP + (R)-Lipoate + Glycine cleavage system H <=> Lipoylprotein + AMP + Diphosphate (R12433, EC 6.3.1.20). Catalysed by lipoate---protein ligase: LDBPK_071230.
- Dihydrolipoate <=> Dihydrolipoyl-AMP. ATP + Dihydrolipoate <=> Dihydrolipoyl-AMP + Diphosphate (R12434). Catalysed by lipoate---protein ligase: LDBPK_071230.
- Acyl-[acyl-carrier protein] + Malonyl-[acyl-carrier protein] <=> 3-Oxoacyl-[acyl-carrier protein] + CO2 + Acyl-carrier protein (R02768, EC 2.3.1.179). Catalysed by 3-oxoacyl-[acyl-carrier-protein] synthase II: LDBPK_332860.

Other genes on the map:
- LDBPK_351540: reiske iron-sulfur protein precursor, putative [K00411; EC 7.1.1.8]
- LDBPK_070210: cytochrome c1, heme protein, mitochondrial precursor, putative [K00413]
- LDBPK_312650: ubiquinol-cytochrome-c reductase-like protein [K00416]
- LDBPK_350100: hypothetical protein [K00417]
- LDBPK_140520: stearic acid desaturase, putative [K00507; EC 1.14.19.1]
- LDBPK_242340: fatty-acid desaturase, putative [K00507; EC 1.14.19.1]
- LDBPK_181510: P-type H+-ATPase, putative [K01535; EC 7.1.2.1]
- LDBPK_210820: ATPase subunit 9, putative [K02128]
- LDBPK_240640: ATPase subunit 9, putative [K02128]
- LDBPK_050510: ATPase alpha subunit [K02132]
- LDBPK_251210: ATPase beta subunit, putative [K02133; EC 7.1.2.2]
- LDBPK_303660: ATP synthase, epsilon chain, putative [K02134]
- LDBPK_212140: ATP synthase F1 subunit gamma protein, putative [K02136]
- LDBPK_211590: ATP synthase, putative [K02144]
- LDBPK_343460: vacuolar ATP synthase catalytic subunit A, putative [K02145; EC 7.1.2.2]
- LDBPK_051140: vacuolar ATPase subunit-like protein [K02146]
- LDBPK_282610: vacuolar ATP synthase subunit b, putative [K02147]
- LDBPK_180560: vacuolar ATP synthase subunit c, putative [K02148]
- LDBPK_350710: vacuolar ATP synthase subunit d, putative [K02149]
- LDBPK_363250: ATP synthase, putative [K02150]
- LDBPK_120480: vacuolar ATP synthase subunit, putative [K02151]
- LDBPK_230380: (H+)-ATPase G subunit, putative [K02152]
- LDBPK_280680: hypothetical protein [K02153]
- LDBPK_231910: vacuolar proton translocating ATPase subunit A, putative [K02154]
- LDBPK_320970: vacuolar proton-ATPase-like protein, putative [K02154]
- LDBPK_212160: vacuolar ATP synthase, putative [K02155]
- LDBPK_212170: vacuolar ATP synthase, putative [K02155]
- LDBPK_230150: vacuolar type h+ ATPase subunit, putative [K02155]
- LDBPK_281260: vacuolar type h+ ATPase subunit, putative [K02155]
- LDBPK_030090: cytochrome c oxidase assembly protein, putative [K02258]
- LDBPK_030720: cytochrome c oxidase copper chaperone, putative [K02260]
- LDBPK_212080: cytochrome c oxidase subunit VI, putative [K02267]
- LDBPK_323460: glucosamine-6-phosphate isomerase, putative [K02564; EC 3.5.99.6]
- LDBPK_303720: V-type ATPase, C subunit, putative [K03661]
- LDBPK_365620: NADH dehydrogenase, putative [K03885; EC 1.6.5.9]
- LDBPK_352010: hypothetical protein [K03953]
- LDBPK_270300: acyl carrier protein, putative [K03955]
- LDBPK_180360: GPI-anchor transamidase subunit 8 (GPI8), putative [K05290]
- LDBPK_161380: cytochrome c, putative [K08738]
- LDBPK_161390: cytochrome c, putative [K08738]
- LDBPK_333420: fatty acid desaturase, putative [K10256; EC 1.14.19.6, 1.14.19.22]
- LDBPK_191340: glycerol uptake protein, putative [K25162]
- LDBPK_191370: hypothetical protein [K25162]

Modules complete in this genome:
- Cysteine biosynthesis, serine => cysteine (M00021)
- Methionine degradation (M00035)
- Adenine ribonucleotide biosynthesis, IMP => ADP,ATP (M00049)
- Guanine ribonucleotide biosynthesis, IMP => GDP,GTP (M00050)
- Pyrimidine ribonucleotide biosynthesis, UMP => UDP/UTP,CDP/CTP (M00052)
- Polyamine biosynthesis, arginine => ornithine => putrescine (M00134)
- Deoxyribonucleotide biosynthesis, ADP/GDP/CDP/UDP => dATP/dGTP/dCTP/dUTP (M00053)
- Methionine salvage pathway (M00034)
- beta-Oxidation, acyl-CoA synthesis (M00086)
- C1-unit interconversion, eukaryotes (M00141)
- Citrate cycle, first carbon oxidation, oxaloacetate => 2-oxoglutarate (M00010)
- Glycolysis, core module involving three-carbon compounds (M00002)
- Gluconeogenesis, oxaloacetate => fructose-6P (M00003)
- Pentose phosphate pathway (Pentose phosphate cycle) (M00004)
- PRPP biosynthesis, ribose-5P => PRPP (M00005)
- Pentose phosphate pathway, oxidative phase, glucose-6P => ribulose-5P (M00006)
- Glycolysis (Embden-Meyerhof pathway), glucose => pyruvate (M00001)
- Fatty acid elongation in endoplasmic reticulum (M00415)
- Pentose phosphate pathway, non-oxidative phase, fructose-6P => ribose-5P (M00007)
- Proline biosynthesis, glutamate => proline (M00015)
- Propanoyl-CoA metabolism, propanoyl-CoA => succinyl-CoA (M00741)
- UDP-Glc biosynthesis, Glc => UDP-Glc (M00549)
- Glycine cleavage system (M00621)
- Pyruvate oxidation, pyruvate => acetyl-CoA (M00307)
- beta-Oxidation (M00087)
- Phosphatidylcholine (PC) biosynthesis, PE => PC (M00091)
- Lipoic acid biosynthesis, plants and bacteria, octanoyl-ACP => dihydrolipoyl-E2/H (M00881)
- UDP-GlcNAc biosynthesis, eukaryotes, Fru-6P => UDP-GlcNAc (M00892)
- Pyrimidine deoxyribonucleotide biosynthesis, UDP => dTTP (M00938)
- Proline degradation, proline => glutamate (M00970)
- UDP-Galf biosynthesis, UDP-Glc => UDP-Galf (M01004)
- GDP-Man biosynthesis, Man => GDP-Man (M01015)
- GDP-L-Fuc biosynthesis, L-Fuc => GDP-L-Fuc (M01001)
- GDP-Man biosynthesis, Fru-6P => GDP-Man (M01000)

Related pathways:
- Glycolysis / Gluconeogenesis; Citrate cycle (TCA cycle); Pentose phosphate pathway; Pentose and glucuronate interconversions; Fructose and mannose metabolism; Galactose metabolism; Ascorbate and aldarate metabolism; Fatty acid biosynthesis; Fatty acid elongation; Fatty acid degradation; Steroid biosynthesis; Ubiquinone and other terpenoid-quinone biosynthesis; Oxidative phosphorylation; Arginine biosynthesis; Purine metabolism; Pyrimidine metabolism; Alanine, aspartate and glutamate metabolism; Glycine, serine and threonine metabolism; Cysteine and methionine metabolism; Valine, leucine and isoleucine degradation; Valine, leucine and isoleucine biosynthesis; Lysine degradation; Arginine and proline metabolism; Carbapenem biosynthesis; Histidine metabolism; Tyrosine metabolism; Phenylalanine metabolism; Tryptophan metabolism; Phenylalanine, tyrosine and tryptophan biosynthesis; beta-Alanine metabolism; Phosphonate and phosphinate metabolism; Selenocompound metabolism; Cyanoamino acid metabolism; Glutathione metabolism; Starch and sucrose metabolism; N-Glycan biosynthesis; Various types of N-glycan biosynthesis; Amino sugar and nucleotide sugar metabolism; Neomycin, kanamycin and gentamicin biosynthesis; Exopolysaccharide biosynthesis; Glycerolipid metabolism; Inositol phosphate metabolism; Glycosylphosphatidylinositol (GPI)-anchor biosynthesis; Glycerophospholipid metabolism; Ether lipid metabolism; Arachidonic acid metabolism; alpha-Linolenic acid metabolism; Sphingolipid metabolism; Pyruvate metabolism; Glyoxylate and dicarboxylate metabolism; Propanoate metabolism; Butanoate metabolism; One carbon pool by folate; Carbon fixation by Calvin cycle; Thiamine metabolism; Riboflavin metabolism; Vitamin B6 metabolism; Nicotinate and nicotinamide metabolism; Pantothenate and CoA biosynthesis; Biotin metabolism; Lipoic acid metabolism; Folate biosynthesis; Porphyrin metabolism; Terpenoid backbone biosynthesis; Nitrogen metabolism; Sulfur metabolism; Biosynthesis of unsaturated fatty acids
